bin24.mdl (vicru93/Community-scale-metabolic-modelling-in-AD): Pentose and glucuronate interconversions
Organism: an organism or community that the file does not name
3 reactions and 8 genes.
The model file names no subsystems; reactions are grouped by the subsystem or pathway that their identifiers have in BiGG, VMH, KEGG or MetaCyc, so a group may be only a fragment of its pathway.

1. ATP:D-xylulose 5-phosphotransferase (rxn01199_c0), EC 2.7.1.17
   ATP + D-Lyxulose -> ADP + H+ + D-Xylulose5-phosphate  (cytosol)
   Genes: Veillonellaceae_bacterium.CDS.426_mRNA and Veillonellaceae_bacterium.CDS.426
   Rhea 10967, 10965; KEGG R01639; MetaNetX MNXR105255

2. UTP:alpha-D-glucose-1-phosphate uridylyltransferase (rxn00213_c0), EC 2.7.7.9
   UTP + Glucose-1-phosphate -> PPi + UDP-glucose  (cytosol)
   Genes: Veillonellaceae_bacterium.CDS.974_mRNA and Veillonellaceae_bacterium.CDS.974
   Rhea 19892; KEGG R00289; MetaNetX MNXR140068, MNXR100022

3. L-Arabitol:NADP+ 1-oxidoreductase (rxn01291_c0), EC 1.1.1.21
   NADP + L-Lyxitol <-> NADPH + H+ + L-Arabinose  (cytosol)
   Genes: Veillonellaceae_bacterium.CDS.2279 and Veillonellaceae_bacterium.CDS.1854 and Veillonellaceae_bacterium.CDS.2279_mRNA and Veillonellaceae_bacterium.CDS.1854_mRNA
   Rhea 25232, 25228; KEGG R01759; MetaNetX MNXR140856, MNXR107158

Genes: Veillonellaceae_bacterium.CDS.426_mRNA, Veillonellaceae_bacterium.CDS.426, Veillonellaceae_bacterium.CDS.974_mRNA, Veillonellaceae_bacterium.CDS.974, Veillonellaceae_bacterium.CDS.2279, Veillonellaceae_bacterium.CDS.1854, Veillonellaceae_bacterium.CDS.2279_mRNA, Veillonellaceae_bacterium.CDS.1854_mRNA